Generated by homology with MetaCyc database (JunGeng/Microbiota-D3): L-arginine biosynthesis I (via L-ornithine)
Organism: an organism or community that the file does not name
4 reactions and 8 genes.

1. carbamoyl phosphate synthase;carbamoyl-phosphate synthetase;carbamoyl phosphate synthetase;glutamine-dependent carbamoyl-phosphate synthase;carbamoyl-phosphate synthase (glutamine-hydrolysing) (CARBPSYN-RXN), EC 6.3.5.5
   2 ATP + L-glutamine + hydrogencarbonate + H2O => 2 ADP + carbamoyl phosphate + L-glutamate + 2 H+ + phosphate  (system)
   Genes: WP_004845347.1 or WP_004845348.1 or WP_009242615.1 or WP_009320682.1

2. L-ornithine carbamoyltransferase;ornithine carbamoyltransferase, catabolic (ORNCARBAMTRANSFER-RXN), EC 2.1.3.3
   carbamoyl phosphate + L-ornithine <=> L-citrulline + H+ + phosphate  (system)
   Genes: WP_009242474.1

3. arginosuccinate synthetase;argininosuccinate synthase (ARGSUCCINSYN-RXN), EC 6.3.4.5
   ATP + L-aspartate + L-citrulline => AMP + L-arginino-succinate + diphosphate + H+  (system)
   Genes: WP_004845569.1 or WP_009243213.1

4. argininosuccinate lyase;argininosuccinase (ARGSUCCINLYA-RXN), EC 4.3.2.1
   L-arginino-succinate <=> L-arginine + fumarate  (system)
   Genes: WP_004847141.1